Coenzyme F430 Biosynthesis in an organism or community that the file does not name
Subsystem of 2015_07_22_model (marichards/methanococcus), a genome-scale metabolic model of an organism or community that the file does not name. It holds 5 reactions.

1. coenzyme F430 precursor synthase 1 (aminase)
   2 H2O + 2 ATP + 2 L-Glutamine + Precorrin_2 + Ni2 <=> 4 H + 2 Phosphate + 2 ADP + 2 L-Glutamate + Pyrrochorphinate  (cytosol)

2. coenzyme F430 precursor synthase 2 (reduction)
   2 H + NADH + Pyrrochorphinate <=> NAD + Dihydrocorphinate  (cytosol)

3. coenzyme F430 precursor synthase 3 (reduction)
   H + NADH + Dihydrocorphinate <=> NAD + Tetrahydrocorphinate  (cytosol)

4. coenzyme F430 precursor synthase 4 (cyclization)
   Tetrahydrocorphinate <=> 15_17-seco-F430-17-acid  (cytosol)

5. coenzyme F430 precursor synthase 5 (cyclization)
   H + 15_17-seco-F430-17-acid <=> H2O + Factor_430  (cytosol)